One subsystem of BiGGr 562_50524, a genome-scale metabolic model of Escherichia coli (genome 562.50524): 118 reactions and 80 genes.
The model file names no subsystems; reactions are grouped by the subsystem or pathway that their identifiers have in BiGG, VMH, KEGG or MetaCyc, so a group may be only a fragment of its pathway.

1. sulfate transport via ABC system (periplasm), EC 3.6.3.25
   ATP(4-) [cytosol] + H2O [cytosol] + sulfate [periplasm] → ADP(3-) [cytosol] + hydron [cytosol] + phosphate [cytosol] + sulfate [cytosol]
   Genes: (DKLNOOIN_04632 and DKLNOOIN_04631 and DKLNOOIN_04633 and DKLNOOIN_04630) or (DKLNOOIN_01648 and DKLNOOIN_01647 and DKLNOOIN_01649) or (DKLNOOIN_04633 and DKLNOOIN_04632 and DKLNOOIN_04631 and DKLNOOIN_02996)

2. nitrite transport in via proton symport, reversible (periplasm)
   hydron [periplasm] + nitrite [periplasm] ⇌ hydron [cytosol] + nitrite [cytosol]
   Genes: DKLNOOIN_01040 or DKLNOOIN_03613

3. chloride transport out via proton antiport (2:1) (periplasm)
   2 chloride [periplasm] + hydron [cytosol] → 2 chloride [cytosol] + hydron [periplasm]
   Genes: DKLNOOIN_02237

4. potassium transport in via proton symport (periplasm)
   hydron [periplasm] + potassium(1+) [periplasm] → hydron [cytosol] + potassium(1+) [cytosol]
   Genes: (DKLNOOIN_03105 and DKLNOOIN_00892 and DKLNOOIN_03692) or DKLNOOIN_01008 or DKLNOOIN_03222

5. selenate glutathione reductase
   4 glutathionate(1-) + 2 hydron + selenite(2-) → selenodiglutathione(2-) + glutathione disulfide(2-) + 3 H2O  (cytosol)

6. selenate glutathione reductase II
   selenodiglutathione(2-) + hydron + NADPH(4-) → glutathioselenol(1-) + glutathionate(1-) + NADP(3-)  (cytosol)

7. selenate glutathione reductase III
   glutathioselenol(1-) + NADPH(4-) → glutathionate(1-) + NADP(3-) + selanide  (cytosol)

8. arsenate reductase, EC 1.20.4.1
   arsenate(3-) + 2 glutathionate(1-) → arsenite(3-) + glutathione disulfide(2-) + H2O  (cytosol)
   Genes: DKLNOOIN_04581

9. magnesium (Mg+2) transport in/out via proton antiport (periplasm)
   2 hydron [cytosol] + magnesium(2+) [periplasm] ⇌ 2 hydron [periplasm] + magnesium(2+) [cytosol]

10. Ferroxamine (minus Fe3) secretion (to extracellular)
   Ferroxamine minus Fe(3) [periplasm] + hydron [periplasm] → Ferroxamine minus Fe(3) [extracellular space] + hydron [cytosol]

11. Ferroxamine Fe3-loading reaction (spontaneous)
   Ferroxamine minus Fe(3) + iron(3+) → Generic ferrioxamine-Fe-III  (extracellular space)
   Genes: none (spontaneous)

12. aerobactin secretion (to periplasm)
   aerobactinate(3-) [cytosol] + hydron [periplasm] → aerobactinate(3-) [periplasm] + hydron [cytosol]

13. enterochelin transport (secretion periplasm)
   enterobactin [periplasm] + hydron [periplasm] → enterobactin [extracellular space] + hydron [cytosol]
   Genes: DKLNOOIN_03938

14. Enterobactin Fe(III) binding (spontaneous)
   enterobactin + iron(3+) → Fe-enterobactin  (extracellular space)
   Genes: none (spontaneous)

15. Fe(III)hydroxamate unloaded secretion (extracellular)
   Fe(III)hydoxamate, unloaded [periplasm] + hydron [periplasm] → Fe(III)hydoxamate, unloaded [extracellular space] + hydron [cytosol]

16. Fe(III) hydroxamate Fe-loading reaction (spontaneaous)
   Fe(III)hydoxamate, unloaded + iron(3+) → Fe(III)hydroxamate  (extracellular space)
   Genes: none (spontaneous)

17. Ferroxamine (minus Fe3) secretion (to periplasm)
   Ferroxamine minus Fe(3) [cytosol] + hydron [periplasm] → Ferroxamine minus Fe(3) [periplasm] + hydron [cytosol]

18. Ferrichrome (minus Fe) secretion (to periplasm)
   Ferrichrome minus Fe(III) [cytosol] + hydron [periplasm] → Ferrichrome minus Fe(III) [periplasm] + hydron [cytosol]

19. Ferrichrome (minus Fe) secretion (to extracellular)
   Ferrichrome minus Fe(III) [periplasm] + hydron [periplasm] → Ferrichrome minus Fe(III) [extracellular space] + hydron [cytosol]

20. Ferrichrome Fe(III)-loading reaction (spontaneous)
   Ferrichrome minus Fe(III) + iron(3+) → Ferrichrome  (extracellular space)
   Genes: none (spontaneous)

21. ferroxidase, EC 1.16.3.1
   4 iron(2+) + 4 hydron + dioxygen → 4 iron(3+) + 2 H2O  (periplasm)
   Genes: DKLNOOIN_02274 or DKLNOOIN_03645

22. iron (III) transport via ABC system (periplasm to cytoplasm), EC 3.6.3.30
   ATP(4-) [cytosol] + iron(3+) [periplasm] + H2O [cytosol] → ADP(3-) [cytosol] + iron(3+) [cytosol] + hydron [cytosol] + phosphate [cytosol]

23. cadmium (Cd+2) transport out via proton antiport (periplasm)
   cadmium(2+) [cytosol] + hydron [periplasm] → cadmium(2+) [periplasm] + hydron [cytosol]
   Genes: DKLNOOIN_02998 or DKLNOOIN_01660

24. cadmium (+2) transport in via permease (no H+)
   cadmium(2+) [periplasm] → cadmium(2+) [cytosol]
   Genes: DKLNOOIN_03931

25. Cadmium (Cd+2) ABC transporter (periplasm), EC 3.6.3.3, 3.6.3.46
   ATP(4-) [cytosol] + cadmium(2+) [cytosol] + H2O [cytosol] → ADP(3-) [cytosol] + cadmium(2+) [periplasm] + hydron [cytosol] + phosphate [cytosol]
   Genes: DKLNOOIN_03518

26. iron (II) transport in via proton symport (periplasm)
   iron(2+) [periplasm] + hydron [periplasm] → iron(2+) [cytosol] + hydron [cytosol]
   Genes: DKLNOOIN_04661

27. iron (Fe+2) transport out via proton antiport (periplasm)
   iron(2+) [cytosol] + hydron [periplasm] → iron(2+) [periplasm] + hydron [cytosol]
   Genes: DKLNOOIN_02998

28. iron (II) transport via ABC system (periplasm)
   ATP(4-) [cytosol] + iron(2+) [periplasm] + H2O [cytosol] → ADP(3-) [cytosol] + iron(2+) [cytosol] + hydron [cytosol] + phosphate [cytosol]
   Genes: DKLNOOIN_03576

29. iron (+2) transport in via permease (no H+)
   iron(2+) [periplasm] → iron(2+) [cytosol]
   Genes: DKLNOOIN_03931

30. Coprogen unloaded secretion
   Coprogen unloaded (no Fe(III)) [cytosol] + hydron [periplasm] → Coprogen unloaded (no Fe(III)) [periplasm] + hydron [cytosol]

31. Coprogen unloaded secretion (extracellular)
   Coprogen unloaded (no Fe(III)) [periplasm] + hydron [periplasm] → Coprogen unloaded (no Fe(III)) [extracellular space] + hydron [cytosol]

32. Coprogen Fe-loading reaction (spontaneaous)
   Coprogen unloaded (no Fe(III)) + iron(3+) → Coprogen  (extracellular space)
   Genes: none (spontaneous)

33. sodium proton antiporter (H:NA is 1.5) (periplasm)
   3 hydron [periplasm] + 2 sodium(1+) [cytosol] → 3 hydron [cytosol] + 2 sodium(1+) [periplasm]
   Genes: DKLNOOIN_01117

34. calcium / sodium antiporter (1:1)
   calcium(2+) [cytosol] + sodium(1+) [periplasm] ⇌ calcium(2+) [periplasm] + sodium(1+) [cytosol]
   Genes: DKLNOOIN_03783

35. sodium proton antiporter (H:NA is 2) (periplasm)
   2 hydron [periplasm] + sodium(1+) [cytosol] → 2 hydron [cytosol] + sodium(1+) [periplasm]
   Genes: DKLNOOIN_02385

36. sodium transport out via proton antiport (cytoplasm to periplasm)
   hydron [periplasm] + sodium(1+) [cytosol] → hydron [cytosol] + sodium(1+) [periplasm]
   Genes: DKLNOOIN_01571 or DKLNOOIN_01048

37. zinc (Zn+2) transport out via proton antiport (periplasm)
   hydron [periplasm] + zinc(2+) [cytosol] → hydron [cytosol] + zinc(2+) [periplasm]
   Genes: DKLNOOIN_02998 or DKLNOOIN_01660

38. zinc (Zn+2) transport via ABC system (periplasm), EC 3.6.3.5
   ATP(4-) [cytosol] + H2O [cytosol] + zinc(2+) [periplasm] → ADP(3-) [cytosol] + hydron [cytosol] + phosphate [cytosol] + zinc(2+) [cytosol]
   Genes: DKLNOOIN_00456 and DKLNOOIN_00457 and DKLNOOIN_00458

39. Zinc (Zn+2) ABC transporter, efflux (periplasm), EC 3.6.3.5
   ATP(4-) [cytosol] + H2O [cytosol] + zinc(2+) [cytosol] → ADP(3-) [cytosol] + hydron [cytosol] + phosphate [cytosol] + zinc(2+) [periplasm]
   Genes: DKLNOOIN_03518

40. zinc transport in via permease (no H+)
   zinc(2+) [periplasm] → zinc(2+) [cytosol]
   Genes: DKLNOOIN_03931

41. potassium transport out via proton antiport (periplasm)
   hydron [periplasm] + potassium(1+) [cytosol] → hydron [cytosol] + potassium(1+) [periplasm]
   Genes: DKLNOOIN_03630 or DKLNOOIN_02356 or DKLNOOIN_01048 or DKLNOOIN_01571

42. Potassium ABC transporter (periplasm), EC 3.6.3.10, 3.6.3.12
   ATP(4-) [cytosol] + H2O [cytosol] + potassium(1+) [periplasm] → ADP(3-) [cytosol] + hydron [cytosol] + potassium(1+) [cytosol] + phosphate [cytosol]
   Genes: DKLNOOIN_01714 and DKLNOOIN_01715 and DKLNOOIN_01716

43. Fe(III)hydroxamate unloaded secretion
   Fe(III)hydoxamate, unloaded [cytosol] + hydron [periplasm] → Fe(III)hydoxamate, unloaded [periplasm] + hydron [cytosol]

44. mercury (Hg+2) transport out via proton antiport (periplasm)
   hydron [periplasm] + mercury(2+) [cytosol] → hydron [cytosol] + mercury(2+) [periplasm]
   Genes: DKLNOOIN_02998

45. sulfate transport in via proton symport (periplasm to cytoplasm)
   hydron [periplasm] + sulfate [periplasm] → hydron [cytosol] + sulfate [cytosol]
   Genes: DKLNOOIN_04641

46. Cuprous Oxidase (Cu+1), EC 1.16.3
   4 copper(1+) + 4 hydron + dioxygen → 4 copper(2+) + 2 H2O  (periplasm)
   Genes: DKLNOOIN_02274

47. copper transport in via permease (no H+)
   copper(2+) [periplasm] → copper(2+) [cytosol]
   Genes: DKLNOOIN_03931

48. Copper (Cu+2) ABC transporter (periplasm), EC 3.6.3, 3.6.3.4
   ATP(4-) [cytosol] + copper(2+) [cytosol] + H2O [cytosol] → ADP(3-) [cytosol] + copper(2+) [periplasm] + hydron [cytosol] + phosphate [cytosol]
   Genes: DKLNOOIN_03518

49. cobalt (Co+2) transport out via proton antiport (periplasm)
   cobalt(2+) [cytosol] + hydron [periplasm] → cobalt(2+) [periplasm] + hydron [cytosol]
   Genes: DKLNOOIN_01660 or DKLNOOIN_02998

50. cobalt transport in via permease (no H+)
   cobalt(2+) [periplasm] → cobalt(2+) [cytosol]
   Genes: DKLNOOIN_03931 or DKLNOOIN_03156

51. Cobalt (Co+2) ABC transporter (periplasm)
   ATP(4-) [cytosol] + cobalt(2+) [cytosol] + H2O [cytosol] → ADP(3-) [cytosol] + cobalt(2+) [periplasm] + hydron [cytosol] + phosphate [cytosol]
   Genes: DKLNOOIN_03518

52. calcium (Ca+2) transport out via proton antiport (periplasm)
   calcium(2+) [cytosol] + hydron [periplasm] → calcium(2+) [periplasm] + hydron [cytosol]
   Genes: DKLNOOIN_01048

53. nickle (Ni+2) transport out via proton antiport (periplasm)
   hydron [periplasm] + nickel(2+) [cytosol] → hydron [cytosol] + nickel(2+) [periplasm]
   Genes: DKLNOOIN_02998 or DKLNOOIN_01660

54. nickel transport via ABC system (uptake, periplasm), EC 3.6.3.24
   ATP(4-) [cytosol] + H2O [cytosol] + nickel(2+) [periplasm] → ADP(3-) [cytosol] + hydron [cytosol] + nickel(2+) [cytosol] + phosphate [cytosol]
   Genes: (DKLNOOIN_03507 and DKLNOOIN_03511 and DKLNOOIN_03508 and DKLNOOIN_03510 and DKLNOOIN_03509) or DKLNOOIN_02621

55. Nickle (Ni+2) ABC transporter (periplasm), EC 3.6.3.24
   ATP(4-) [cytosol] + H2O [cytosol] + nickel(2+) [cytosol] → ADP(3-) [cytosol] + hydron [cytosol] + nickel(2+) [periplasm] + phosphate [cytosol]
   Genes: DKLNOOIN_03518

56. nickel (+2) transport in via permease (no H+)
   nickel(2+) [periplasm] → nickel(2+) [cytosol]
   Genes: DKLNOOIN_03156

57. manganese (Mn+2) transport out via proton antiport (periplasm)
   hydron [periplasm] + manganese(2+) [cytosol] → hydron [cytosol] + manganese(2+) [periplasm]
   Genes: DKLNOOIN_02998 or DKLNOOIN_01660

58. manganese transport in via permease (no H+)
   manganese(2+) [periplasm] → manganese(2+) [cytosol]
   Genes: DKLNOOIN_03931

59. phosphate reversible transport via symport (periplasm)
   hydron [periplasm] + phosphate [periplasm] → hydron [cytosol] + phosphate [cytosol]
   Genes: DKLNOOIN_03492 or DKLNOOIN_03995

60. nitrate transport in via nitrite antiport (periplasm)
   nitrite [cytosol] + nitrate [periplasm] → nitrite [periplasm] + nitrate [cytosol]
   Genes: DKLNOOIN_01040 or DKLNOOIN_00786

61. Thiosulfate transport via ABC system (periplasm)
   Thiosulfate [periplasm] + ATP(4-) [cytosol] + H2O [cytosol] → Thiosulfate [cytosol] + ADP(3-) [cytosol] + hydron [cytosol] + phosphate [cytosol]
   Genes: (DKLNOOIN_04632 and DKLNOOIN_04633 and DKLNOOIN_04631 and DKLNOOIN_02996) or (DKLNOOIN_04633 and DKLNOOIN_04630 and DKLNOOIN_04631 and DKLNOOIN_04632)

62. Ferroxamine transport via ABC system (periplasm)
   Generic ferrioxamine-Fe-III [periplasm] + ATP(4-) [cytosol] + H2O [cytosol] → Generic ferrioxamine-Fe-III [cytosol] + ADP(3-) [cytosol] + hydron [cytosol] + phosphate [cytosol]
   Genes: DKLNOOIN_02240 and DKLNOOIN_02239 and DKLNOOIN_02241

63. Ferroxamine reductase
   2 Generic ferrioxamine-Fe-III + FADH2(2-) → FAD + 2 Ferroxamine minus Fe(3) + 2 iron(2+) + 2 hydron  (cytosol)
   Genes: DKLNOOIN_02440

64. Ferroxamine reductase
   2 Generic ferrioxamine-Fe-III + FMNH2(2-) → 2 Ferroxamine minus Fe(3) + FMN + 2 iron(2+) + 2 hydron  (cytosol)
   Genes: DKLNOOIN_02440

65. Ferroxamine reductase
   2 Generic ferrioxamine-Fe-III + 1,5-dihydroriboflavin → 2 Ferroxamine minus Fe(3) + 2 iron(2+) + 2 hydron + riboflavin  (cytosol)
   Genes: DKLNOOIN_02440

66. Fe-enterobactin transport via ABC system (periplasm)
   Fe-enterobactin [periplasm] + ATP(4-) [cytosol] + H2O [cytosol] → Fe-enterobactin [cytosol] + ADP(3-) [cytosol] + hydron [cytosol] + phosphate [cytosol]
   Genes: DKLNOOIN_01823 and DKLNOOIN_01820 and DKLNOOIN_01822 and DKLNOOIN_01824

67. Fe-enterobactin reduction (Fe(III)-unloading)
   2 Fe-enterobactin + FADH2(2-) → FAD + 2 enterobactin + 2 iron(2+) + 2 hydron  (cytosol)

68. Enterochelin Esterase, EC 3.1.1
   enterobactin + 3 H2O → 3 N-(2,3-dihydroxybenzoyl)-L-serinate + 3 hydron  (cytosol)
   Genes: DKLNOOIN_01829

69. Fe-enterobactin reduction (Fe(III)-unloading)
   2 Fe-enterobactin + 1,5-dihydroriboflavin → 2 enterobactin + 2 iron(2+) + 2 hydron + riboflavin  (cytosol)

70. Fe-enterobactin reduction (Fe(III)-unloading)
   2 Fe-enterobactin + FMNH2(2-) → FMN + 2 enterobactin + 2 iron(2+) + 2 hydron  (cytosol)

71. Enterochelin Esterase (Fe containing)
   Fe-enterobactin + H2O → 2-3-dihydroxybenzoylserine trimer-Fe-III  (cytosol)
   Genes: DKLNOOIN_01829

72. Fe(III)-(2,3-dihydroxybenzoylserine)3 reductase via NADPH
   2 2-3-dihydroxybenzoylserine trimer-Fe-III + NADPH(4-) → 2 2-3-dihydroxybenzoylserine trimer + 2 iron(2+) + 3 hydron + NADP(3-)  (cytosol)
   Genes: DKLNOOIN_03902

73. Fe-enterobactin reduction via nadph
   2 Fe-enterobactin + NADPH(4-) → 2 enterobactin + 2 iron(2+) + hydron + NADP(3-)  (cytosol)
   Genes: DKLNOOIN_03902

74. Ferrichrome transport via ABC system (periplasm)
   Ferrichrome [periplasm] + ATP(4-) [cytosol] + H2O [cytosol] → Ferrichrome [cytosol] + ADP(3-) [cytosol] + hydron [cytosol] + phosphate [cytosol]
   Genes: DKLNOOIN_02239 and DKLNOOIN_02240 and DKLNOOIN_02241

75. Ferrichrome reductase
   2 Ferrichrome + FADH2(2-) → FAD + 2 Ferrichrome minus Fe(III) + 2 iron(2+) + 2 hydron  (cytosol)

76. Ferrichrome reductase
   2 Ferrichrome + FMNH2(2-) → 2 Ferrichrome minus Fe(III) + FMN + 2 iron(2+) + 2 hydron  (cytosol)

77. Ferrichrome reductase
   2 Ferrichrome + 1,5-dihydroriboflavin → 2 Ferrichrome minus Fe(III) + 2 iron(2+) + 2 hydron + riboflavin  (cytosol)

78. Iron transport from ferric-dicitrate via ABC system (periplasm)
   Fe(III)dicitrate [periplasm] + ATP(4-) [cytosol] + H2O [cytosol] → ADP(3-) [cytosol] + 2 citrate(3-) [cytosol] + iron(3+) [cytosol] + hydron [cytosol] + phosphate [cytosol]
   Genes: DKLNOOIN_02566 and DKLNOOIN_02565 and DKLNOOIN_02564 and DKLNOOIN_02563

79. Cyanide sulfurtransferase (periplasmic)
   Thiosulfate + hydrogen cyanide → hydron + sulfite + thiocyanate  (periplasm)
   Genes: DKLNOOIN_00882

80. Copper (Cu +1) ABC transporter (periplasm), EC 3.6.3.54
   ATP(4-) [cytosol] + copper(1+) [cytosol] + H2O [cytosol] → ADP(3-) [cytosol] + copper(1+) [periplasm] + hydron [cytosol] + phosphate [cytosol]
   Genes: DKLNOOIN_01909

81. Mercury (Hg+2) ABC transporter (periplasm)
   ATP(4-) [cytosol] + H2O [cytosol] + mercury(2+) [cytosol] → ADP(3-) [cytosol] + hydron [cytosol] + mercury(2+) [periplasm] + phosphate [cytosol]
   Genes: DKLNOOIN_03518

82. Aerobactin reductase
   2 Aerobactin + FADH2(2-) → FAD + 2 aerobactinate(3-) + 2 iron(2+) + 2 hydron  (cytosol)

83. Aerobactin reductase
   2 Aerobactin + FMNH2(2-) → FMN + 2 aerobactinate(3-) + 2 iron(2+) + 2 hydron  (cytosol)

84. Aerobactin reductase
   2 Aerobactin + 1,5-dihydroriboflavin → 2 aerobactinate(3-) + 2 iron(2+) + 2 hydron + riboflavin  (cytosol)

85. silver transport out via proton antiport
   silver(1+) [cytosol] + hydron [extracellular space] → silver(1+) [extracellular space] + hydron [cytosol]
   Genes: DKLNOOIN_01853 and DKLNOOIN_01851 and DKLNOOIN_01852 and DKLNOOIN_01850

86. Coprogen(Fe(III)) reductase
   2 Coprogen + FADH2(2-) → 2 Coprogen unloaded (no Fe(III)) + FAD + 2 iron(2+) + 2 hydron  (cytosol)

87. Coprogen(Fe(III)) reductase
   2 Coprogen + FMNH2(2-) → 2 Coprogen unloaded (no Fe(III)) + FMN + 2 iron(2+) + 2 hydron  (cytosol)

88. Coprogen(Fe(III)) reductase
   2 Coprogen + 1,5-dihydroriboflavin → 2 Coprogen unloaded (no Fe(III)) + 2 iron(2+) + 2 hydron + riboflavin  (cytosol)

89. ammonia reversible transport (periplasm)
   ammonium [periplasm] ⇌ ammonium [cytosol]
   Genes: DKLNOOIN_01944

90. phosphate transport via ABC system (uptake, periplasm), EC 3.6.3.27
   ATP(4-) [cytosol] + H2O [cytosol] + phosphate [periplasm] → ADP(3-) [cytosol] + hydron [cytosol] + 2 phosphate [cytosol]
   Genes: DKLNOOIN_03244 and DKLNOOIN_03242 and DKLNOOIN_03241 and DKLNOOIN_03243

91. tungstate transport via ABC system (periplasm), EC 3.6.3.55
   ATP(4-) [cytosol] + H2O [cytosol] + tungstate [periplasm] → ADP(3-) [cytosol] + hydron [cytosol] + phosphate [cytosol] + tungstate [cytosol]
   Genes: DKLNOOIN_01648 and DKLNOOIN_01647 and DKLNOOIN_01649

92. molybdate transport via ABC system (periplasm), EC 3.6.3.29
   ATP(4-) [cytosol] + H2O [cytosol] + molybdate [periplasm] → ADP(3-) [cytosol] + hydron [cytosol] + molybdate [cytosol] + phosphate [cytosol]
   Genes: (DKLNOOIN_01648 and DKLNOOIN_01647 and DKLNOOIN_01649) or (DKLNOOIN_04633 and DKLNOOIN_04632 and DKLNOOIN_04631 and DKLNOOIN_02996) or (DKLNOOIN_04630 and DKLNOOIN_04633 and DKLNOOIN_04632 and DKLNOOIN_04631)

93. Magnesium (Mg+2) ABC transporter (ubtake, periplasm), EC 3.6.3.2
   ATP(4-) [cytosol] + H2O [cytosol] + magnesium(2+) [periplasm] → ADP(3-) [cytosol] + hydron [cytosol] + magnesium(2+) [cytosol] + phosphate [cytosol]
   Genes: DKLNOOIN_02621

94. Ferric-dicitrate transport via ABC system (periplasm)
   Fe(III)hydroxamate [periplasm] + ATP(4-) [cytosol] + H2O [cytosol] → Fe(III)hydroxamate [cytosol] + ADP(3-) [cytosol] + hydron [cytosol] + phosphate [cytosol]
   Genes: DKLNOOIN_02241 and DKLNOOIN_02240 and DKLNOOIN_02239

95. Fe(III)hydroxamate reductase
   2 Fe(III)hydroxamate + FMNH2(2-) → 2 Fe(III)hydoxamate, unloaded + FMN + 2 iron(2+) + 2 hydron  (cytosol)

96. Fe(III)hydroxamate reductase
   2 Fe(III)hydroxamate + 1,5-dihydroriboflavin → 2 Fe(III)hydoxamate, unloaded + 2 iron(2+) + 2 hydron + riboflavin  (cytosol)

97. Fe(III)hydroxamate reductase
   2 Fe(III)hydroxamate + FADH2(2-) → FAD + 2 Fe(III)hydoxamate, unloaded + 2 iron(2+) + 2 hydron  (cytosol)

98. magnesium (+2) transport in via diffusion
   magnesium(2+) [periplasm] → magnesium(2+) [cytosol]
   Genes: DKLNOOIN_03156

99. 23dhbsz3 Fe III transport via ABC system periplasm
   2-3-dihydroxybenzoylserine trimer-Fe-III [periplasm] + ATP(4-) [cytosol] + H2O [cytosol] → 2-3-dihydroxybenzoylserine trimer-Fe-III [cytosol] + ADP(3-) [cytosol] + hydron [cytosol] + phosphate [cytosol]
   Genes: DKLNOOIN_01824 and DKLNOOIN_01823 and DKLNOOIN_01822 and DKLNOOIN_01820

100. selenatenate transport via ABC system (periplasm)
   ATP(4-) [cytosol] + H2O [cytosol] + selenate [periplasm] → ADP(3-) [cytosol] + hydron [cytosol] + phosphate [cytosol] + selenate [cytosol]
   Genes: (DKLNOOIN_04632 and DKLNOOIN_04633 and DKLNOOIN_04630 and DKLNOOIN_04631) or (DKLNOOIN_04632 and DKLNOOIN_04633 and DKLNOOIN_02996 and DKLNOOIN_04631)

101. selenate reductase
   menaquinol-8 + selenate → H2O + menaquinone-8 + selenite(2-)  (cytosol)
   Genes: DKLNOOIN_00723

102. chloride ion transport in via diffusion (periplasm)
   chloride [periplasm] → chloride [cytosol]
   Genes: DKLNOOIN_00718

103. phosphate export via facillated diffusion (periplasm)
   phosphate [cytosol] → phosphate [periplasm]
   Genes: DKLNOOIN_02887

104. Ferric-dicitrate reductase via nadph
   2 Fe(III)dicitrate + NADPH(4-) → 4 citrate(3-) + 2 iron(2+) + hydron + NADP(3-)  (cytosol)
   Genes: DKLNOOIN_03902

105. aminoalkylphosphonate N-acetyltransferase
   acetyl-CoA(4-) + (aminomethyl)phosphonate(1-) → (acetamidomethyl)phosphonate(1-) + coenzyme A(4-)  (cytosol)
   Genes: DKLNOOIN_02785

106. selenite ABC transporter (periplasm)
   ATP(4-) [cytosol] + H2O [cytosol] + selenite(2-) [periplasm] → ADP(3-) [cytosol] + hydron [cytosol] + phosphate [cytosol] + selenite(2-) [cytosol]
   Genes: (DKLNOOIN_04632 and DKLNOOIN_04633 and DKLNOOIN_04630 and DKLNOOIN_04631) or (DKLNOOIN_04632 and DKLNOOIN_04633 and DKLNOOIN_02996 and DKLNOOIN_04631)

107. o2 transport via diffusion (periplasm)
   dioxygen [periplasm] ⇌ dioxygen [cytosol]
   Genes: none (spontaneous)

108. Hydrogen sulfide oxidation
   hydrogen sulfide + 2 dioxygen → 2 hydron + sulfate  (cytosol)

109. FMNH2-dependent monooxygenase
   FMNH2(2-) + isethionate + dioxygen → FMN + (Z)-1,2-ethenediol + H2O + hydron + sulfite  (cytosol)
   Genes: DKLNOOIN_01378

110. FMNH2-dependent monooxygenase (ethanesulfonate)
   ethanesulfonate + FMNH2(2-) + dioxygen → FMN + acetaldehyde + H2O + hydron + sulfite  (cytosol)
   Genes: DKLNOOIN_01378

111. FMNH2-dependent monooxygenase (butanesulfonate)
   butane-1-sulfonate + FMNH2(2-) + dioxygen → FMN + butanal + H2O + hydron + sulfite  (cytosol)
   Genes: DKLNOOIN_01378

112. FMNH2-dependent monooxygenase (sulfoacetate)
   FMNH2(2-) + dioxygen + sulfonatoacetate → FMN + glyoxylate + H2O + hydron + sulfite  (cytosol)
   Genes: DKLNOOIN_01378

113. FMNH2-dependent monooxygenase (methanesulfonate)
   FMNH2(2-) + methanesulfonate + dioxygen → FMN + formaldehyde + H2O + hydron + sulfite  (cytosol)
   Genes: DKLNOOIN_01378

114. NO transport (diffusion)
   nitric oxide [periplasm] ⇌ nitric oxide [cytosol]
   Genes: none (spontaneous)

115. nitrious oxide transport (diffusion)
   dinitrogen oxide [periplasm] ⇌ dinitrogen oxide [cytosol]
   Genes: none (spontaneous)

116. Aerobactin Fe-loading reaction (spontaneous)
   aerobactinate(3-) + iron(3+) → Aerobactin  (extracellular space)
   Genes: none (spontaneous)

117. SO2 transport via diffusion (periplasm)
   sulfur dioxide [periplasm] ⇌ sulfur dioxide [cytosol]
   Genes: none (spontaneous)

118. Dicitrate Fe(III) binding (spontaneous)
   2 citrate(3-) + iron(3+) → Fe(III)dicitrate  (extracellular space)
   Genes: none (spontaneous)

Genes: DKLNOOIN_04632, DKLNOOIN_04631, DKLNOOIN_04633, DKLNOOIN_04630, DKLNOOIN_01648, DKLNOOIN_01647, DKLNOOIN_01649, DKLNOOIN_02996, DKLNOOIN_03105, DKLNOOIN_00892, DKLNOOIN_03692, DKLNOOIN_01008, DKLNOOIN_03222, DKLNOOIN_01378, DKLNOOIN_02240, DKLNOOIN_02239, DKLNOOIN_02241, DKLNOOIN_01823, DKLNOOIN_01820, DKLNOOIN_01822, DKLNOOIN_01824, DKLNOOIN_02566, DKLNOOIN_02565, DKLNOOIN_02564, DKLNOOIN_02563, DKLNOOIN_03576, DKLNOOIN_01829, DKLNOOIN_03938, DKLNOOIN_00882, DKLNOOIN_01909, DKLNOOIN_03518, DKLNOOIN_02274, DKLNOOIN_03645, DKLNOOIN_02440, DKLNOOIN_01853, DKLNOOIN_01851, DKLNOOIN_01852, DKLNOOIN_01850, DKLNOOIN_02998, DKLNOOIN_01660, DKLNOOIN_00456, DKLNOOIN_00457, DKLNOOIN_00458, DKLNOOIN_04661, DKLNOOIN_01714, DKLNOOIN_01715, DKLNOOIN_01716, DKLNOOIN_01117, DKLNOOIN_02385, DKLNOOIN_01944, DKLNOOIN_01040, DKLNOOIN_03613, DKLNOOIN_00786, DKLNOOIN_03244, DKLNOOIN_03242, DKLNOOIN_03241, DKLNOOIN_03243, DKLNOOIN_03507, DKLNOOIN_03511, DKLNOOIN_03508, DKLNOOIN_03510, DKLNOOIN_03509, DKLNOOIN_02621, DKLNOOIN_04581, DKLNOOIN_03630, DKLNOOIN_02356, DKLNOOIN_01048, DKLNOOIN_01571, DKLNOOIN_04641, DKLNOOIN_03931, DKLNOOIN_03156, DKLNOOIN_03783, DKLNOOIN_02237, DKLNOOIN_00723, DKLNOOIN_03902, DKLNOOIN_03492, DKLNOOIN_03995, DKLNOOIN_00718, DKLNOOIN_02887, DKLNOOIN_02785

Subsystem: Inorganic Ion Transport and Metabolism